# Propanoate metabolism - Pseudomonas putida H8234
KEGG pathway pput00640
Organism: Pseudomonas putida H8234 (Prokaryotes > Bacteria > other Gammaproteobacteria > Pseudomonas)
Derived from the reference map by orthology, which does not show that the pathway is active here.
Class: Metabolism > Carbohydrate metabolism

Methylcitrate cycle (module M00982, complete in this genome):
(1) Oxaloacetate + Propanoyl-CoA <=> 2-Methylcitrate. 2-Methylcitrate + CoA <=> Propanoyl-CoA + Oxaloacetate + H2O (R00931, EC 2.3.3.5). Catalysed by 2-methylcitrate synthase: L483_09435.
(2) 2-Methylcitrate => 2-Methyl-trans-aconitate. 2-Methylcitrate <=> 2-Methyl-trans-aconitate + H2O (R11263, EC 4.2.1.117). Catalysed by 2-methylcitrate dehydratase (2-methyl-trans-aconitate forming): L483_09440.
(3) 2-Methyl-trans-aconitate <=> (Z)-But-2-ene-1,2,3-tricarboxylate (R11264, EC 5.3.3.-). Catalysed by 2-methylaconitate isomerase: L483_09445.
  Alternative to steps 2-3: 2-Methylcitrate => (Z)-But-2-ene-1,2,3-tricarboxylate. 2-Methylcitrate <=> (Z)-But-2-ene-1,2,3-tricarboxylate + H2O (R04424, EC 4.2.1.79). Catalysed by 2-methylcitrate dehydratase: prpD (L483_09450).
(4) (Z)-But-2-ene-1,2,3-tricarboxylate <=> (2S,3R)-3-Hydroxybutane-1,2,3-tricarboxylate. (2S,3R)-3-Hydroxybutane-1,2,3-tricarboxylate <=> (Z)-But-2-ene-1,2,3-tricarboxylate + H2O (R04425, EC 4.2.1.99). Catalysed by aconitate hydratase 2 / 2-methylisocitrate dehydratase: L483_09455; aconitate hydratase A / 2-methylisocitrate dehydratase: L483_07805.
(5) (2S,3R)-3-Hydroxybutane-1,2,3-tricarboxylate <=> Succinate. (2S,3R)-3-Hydroxybutane-1,2,3-tricarboxylate <=> Pyruvate + Succinate (R00409, EC 4.1.3.30). Catalysed by isocitrate/methylisocitrate lyase: L483_22920; methylisocitrate lyase: prpB (L483_09430).
(6) Succinate => Fumarate. Quinone + Succinate <=> Hydroquinone + Fumarate (R02164, EC 1.3.5.1). Catalysed by succinate dehydrogenase flavoprotein subunit: sdhA (L483_23290); succinate dehydrogenase iron-sulfur subunit: sdhB (L483_23285); succinate dehydrogenase cytochrome b subunit: L483_14840, L483_23300; succinate dehydrogenase membrane anchor subunit: L483_23295.
(7) Fumarate => (S)-Malate. (S)-Malate <=> Fumarate + H2O (R01082, EC 4.2.1.2). Catalysed by fumarate hydratase, class I: L483_26670; fumarate hydratase, class II: L483_04595, fumC (L483_06300).
(8) (S)-Malate => Oxaloacetate. (S)-Malate + NAD+ <=> Oxaloacetate + NADH + H+ (R00342, EC 1.1.1.37). Catalysed by malate dehydrogenase: L483_03370. Alternatively: (S)-Malate + Quinone <=> Oxaloacetate + Hydroquinone (R00361, EC 1.1.5.4). Catalysed by malate dehydrogenase (quinone): L483_03805, L483_25155.

Further reactions:
  Propanoyl-CoA <=> Propenoyl-CoA. Electron-transferring flavoprotein + Propanoyl-CoA <=> Reduced electron-transferring flavoprotein + Propenoyl-CoA (R04432, EC 1.3.8.1). Catalysed by butyryl-CoA dehydrogenase: L483_08880.
  Propenoyl-CoA <=> 3-Hydroxypropionyl-CoA. 3-Hydroxypropionyl-CoA <=> Propenoyl-CoA + H2O (R03045, EC 4.2.1.17). Catalysed by enoyl-CoA hydratase: L483_08885, L483_14115, L483_17245; 3-hydroxyacyl-CoA dehydrogenase / enoyl-CoA hydratase / 3-hydroxybutyryl-CoA epimerase / enoyl-CoA isomerase: fadB (L483_07920).
  3-Oxopropanoate => Acetyl-CoA. 3-Oxopropanoate + CoA + NAD+ <=> Acetyl-CoA + CO2 + NADH + H+ (R00705, EC 1.2.1.18, 1.2.1.27). Catalysed by malonate-semialdehyde dehydrogenase (acetylating) / methylmalonate-semialdehyde dehydrogenase: L483_03120, L483_27860.
  3-Oxopropanoate => Acetyl-CoA. 3-Oxopropanoate + CoA + NADP+ <=> Acetyl-CoA + CO2 + NADPH + H+ (R00706, EC 1.2.1.18). Catalysed by malonate-semialdehyde dehydrogenase (acetylating) / methylmalonate-semialdehyde dehydrogenase: L483_03120, L483_27860.
  Propanoyl-CoA <=> Propionyladenylate. Propionyladenylate + CoA <=> AMP + Propanoyl-CoA (R00926, EC 6.2.1.1, 6.2.1.17). Catalysed by acetyl-CoA synthetase: L483_08865, L483_24510, L483_28065; propionyl-CoA synthetase: L483_09505.
  Propionyladenylate <=> Propanoate. ATP + Propanoate <=> Diphosphate + Propionyladenylate (R01354, EC 6.2.1.1, 6.2.1.17). Catalysed by acetyl-CoA synthetase: L483_08865, L483_24510, L483_28065; propionyl-CoA synthetase: L483_09505.
  Propanoyl phosphate <=> Propanoyl-CoA. Propanoyl-CoA + Orthophosphate <=> Propanoyl phosphate + CoA (R00921, EC 2.3.1.8). Catalysed by phosphate acetyltransferase: L483_03915.
  Thiamin diphosphate + 2-Oxobutanoate => 2-(alpha-Hydroxypropyl)thiamine diphosphate. 2-Oxobutanoate + Thiamin diphosphate <=> 2-(alpha-Hydroxypropyl)thiamine diphosphate + CO2 (R10996, EC 1.2.4.4). Catalysed by 2-oxoisovalerate dehydrogenase E1 component subunit alpha: L483_24350; 2-oxoisovalerate dehydrogenase E1 component subunit beta: L483_24355.
  2-(alpha-Hydroxypropyl)thiamine diphosphate + Enzyme N6-(lipoyl)lysine <=> Enzyme N6-(S-propyldihydrolipoyl)lysine + Thiamin diphosphate (R10997, EC 1.2.4.4). Catalysed by 2-oxoisovalerate dehydrogenase E1 component subunit alpha: L483_24350; 2-oxoisovalerate dehydrogenase E1 component subunit beta: L483_24355.
  Enzyme N6-(S-propyldihydrolipoyl)lysine => Enzyme N6-(dihydrolipoyl)lysine + Propanoyl-CoA. Propanoyl-CoA + Enzyme N6-(dihydrolipoyl)lysine <=> CoA + Enzyme N6-(S-propyldihydrolipoyl)lysine (R10998, EC 2.3.1.168). Catalysed by 2-oxoisovalerate dehydrogenase E2 component (dihydrolipoyl transacylase): L483_24360.
  Enzyme N6-(dihydrolipoyl)lysine => Enzyme N6-(lipoyl)lysine. Enzyme N6-(dihydrolipoyl)lysine + NAD+ <=> Enzyme N6-(lipoyl)lysine + NADH + H+ (R07618, EC 1.8.1.4). Catalysed by dihydrolipoyl dehydrogenase: L483_16705, L483_23270, L483_24365, L483_31975.
  3-Oxopropanoate <=> beta-Alanine. L-Alanine + 3-Oxopropanoate <=> Pyruvate + beta-Alanine (R00907, EC 2.6.1.18). Catalysed by beta-alanine--pyruvate transaminase: L483_03115.
  Acetyl-CoA => Malonyl-CoA. ATP + Acetyl-CoA + HCO3- <=> ADP + Orthophosphate + Malonyl-CoA (R00742, EC 6.4.1.2). Catalysed by acetyl-CoA carboxylase, biotin carboxylase subunit: L483_02920; acetyl-CoA carboxylase carboxyl transferase subunit alpha: L483_05620; acetyl-CoA carboxylase carboxyl transferase subunit beta: L483_07300; acetyl-CoA carboxylase biotin carboxyl carrier protein: L483_02925.
  (S)-Methylmalonate semialdehyde => Propanoyl-CoA. (S)-Methylmalonate semialdehyde + CoA + NAD+ <=> Propanoyl-CoA + CO2 + NADH + H+ (R00935, EC 1.2.1.27). Catalysed by malonate-semialdehyde dehydrogenase (acetylating) / methylmalonate-semialdehyde dehydrogenase: L483_03120, L483_27860.
  Succinate <=> Succinyl-CoA. ATP + Succinate + CoA <=> ADP + Orthophosphate + Succinyl-CoA (R00405, EC 6.2.1.5). Catalysed by succinyl-CoA synthetase alpha subunit: L483_23260; succinyl-CoA synthetase beta subunit: sucC (L483_23265).

Compounds on the reference map, across all species:
Acetyl-CoA; Succinate; Thiamin diphosphate; Malonyl-CoA; Succinyl-CoA; beta-Alanine; Propanoyl-CoA; 2-Oxobutanoate; Glycerone phosphate; Propanoate; (S)-Lactate; 3-Oxopropanoate; (S)-Lactaldehyde; Propanal; Acrylic acid; Methylglyoxal; Propane-1,2-diol; (S)-Methylmalonyl-CoA; Propynoate; Lactoyl-CoA; Propenoyl-CoA; 3-Hydroxypropanoate; (R)-Methylmalonyl-CoA; Methylmalonate; 2-Methylcitrate; beta-Alanyl-CoA; Propanoyl phosphate; (Z)-But-2-ene-1,2,3-tricarboxylate; (2S,3R)-3-Hydroxybutane-1,2,3-tricarboxylate; Hydroxyacetone; 3-Hydroxypropionyl-CoA; Propane-1-ol; Propionyladenylate; 2-Hydroxybutanoic acid; 3-Oxopropionyl-CoA; (S)-Methylmalonate semialdehyde; Enzyme N6-(lipoyl)lysine; Enzyme N6-(dihydrolipoyl)lysine; 2-(alpha-Hydroxypropyl)thiamine diphosphate; Enzyme N6-(S-propyldihydrolipoyl)lysine; 2-Methyl-trans-aconitate

Modules complete in this genome:
  Methylcitrate cycle (M00982)

Related pathways:
  Glycolysis / Gluconeogenesis; Citrate cycle (TCA cycle); Glycine, serine and threonine metabolism; Cysteine and methionine metabolism; Valine, leucine and isoleucine degradation; beta-Alanine metabolism; Pyruvate metabolism; C5-Branched dibasic acid metabolism; Pantothenate and CoA biosynthesis
